Glycolysis / Gluconeogenesis - Staphylococcus aureus subsp. aureus Mu50 (MRSA/VISA)
KEGG pathway sav00010
Organism: Staphylococcus aureus subsp. aureus Mu50 (MRSA/VISA) (Prokaryotes > Bacteria > Bacilli > Staphylococcus)
Genes are placed on KEGG's reference pathway by orthology. The organism may not use every step.
Class: Metabolism > Carbohydrate metabolism

Glycolysis is the process of converting glucose into pyruvate and generating small amounts of ATP (energy) and NADH (reducing power). It is a central pathway that produces important precursor metabolites: six-carbon compounds of glucose-6P and fructose-6P and three-carbon compounds of glycerone-P, glyceraldehyde-3P, glycerate-3P, phosphoenolpyruvate, and pyruvate. Acetyl-CoA, another important precursor metabolite, is produced by oxidative decarboxylation of pyruvate. When the enzyme genes of this pathway are examined in completely sequenced genomes, the reaction steps of three-carbon compounds from glycerone-P to pyruvate form a conserved core module, which is found in almost all organisms and which sometimes contains operon structures in bacterial genomes. Gluconeogenesis is a synthesis pathway of glucose from noncarbohydrate precursors. It is essentially a reversal of glycolysis with minor variations of alternative paths.

Glycolysis (Embden-Meyerhof pathway), glucose => pyruvate (module M00001, complete in this genome):
Step 1: alpha-D-Glucose => alpha-D-Glucose 6-phosphate. ATP + alpha-D-Glucose <=> ADP + alpha-D-Glucose 6-phosphate (R01786, EC 2.7.1.2). Catalysed by glucokinase: glcK (SAV1547).
Step 2: alpha-D-Glucose 6-phosphate <=> D-Fructose 6-phosphate (R13199, EC 5.3.1.9). Catalysed by glucose-6-phosphate isomerase: pgi (SAV0962).
Step 3: D-Fructose 6-phosphate => D-Fructose 1,6-bisphosphate. ATP + D-Fructose 6-phosphate <=> ADP + D-Fructose 1,6-bisphosphate (R00756, EC 2.7.1.11). Catalysed by 6-phosphofructokinase 1: pfk (SAV1698).
Step 4: D-Fructose 1,6-bisphosphate <=> Glycerone phosphate + D-Glyceraldehyde 3-phosphate (R01068, EC 4.1.2.13). Catalysed by fructose-bisphosphate aldolase, class I: SAV2606; fructose-bisphosphate aldolase, class II: fbaA (SAV2125).
Step 5: Glycerone phosphate <=> D-Glyceraldehyde 3-phosphate. D-Glyceraldehyde 3-phosphate <=> Glycerone phosphate (R01015, EC 5.3.1.1). Catalysed by triosephosphate isomerase (TIM): tpi (SAV0774).
Step 6: D-Glyceraldehyde 3-phosphate <=> 3-Phospho-D-glyceroyl phosphate. D-Glyceraldehyde 3-phosphate + Orthophosphate + NAD+ <=> 3-Phospho-D-glyceroyl phosphate + NADH + H+ (R01061, EC 1.2.1.12, 1.2.1.59). Catalysed by glyceraldehyde 3-phosphate dehydrogenase (phosphorylating): gap (SAV0772); glyceraldehyde-3-phosphate dehydrogenase (NAD(P)+) (phosphorylating): gapB (SAV1687). Alternatively: D-Glyceraldehyde 3-phosphate + Orthophosphate + NADP+ <=> 3-Phospho-D-glyceroyl phosphate + NADPH + H+ (R01063, EC 1.2.1.59). Catalysed by glyceraldehyde-3-phosphate dehydrogenase (NAD(P)+) (phosphorylating): gapB.
Step 7: 3-Phospho-D-glyceroyl phosphate <=> 3-Phospho-D-glycerate. ATP + 3-Phospho-D-glycerate <=> ADP + 3-Phospho-D-glyceroyl phosphate (R01512, EC 2.7.2.3). Catalysed by phosphoglycerate kinase: pgk (SAV0773).
Step 8: 3-Phospho-D-glycerate <=> 2-Phospho-D-glycerate. 2-Phospho-D-glycerate <=> 3-Phospho-D-glycerate (R01518, EC 5.4.2.11, 5.4.2.12). Catalysed by 2,3-bisphosphoglycerate-dependent phosphoglycerate mutase: SAV0376, SAV2416; 2,3-bisphosphoglycerate-independent phosphoglycerate mutase: pgm (SAV0775).
Step 9: 2-Phospho-D-glycerate <=> Phosphoenolpyruvate. 2-Phospho-D-glycerate <=> Phosphoenolpyruvate + H2O (R00658, EC 4.2.1.11). Catalysed by enolase 1/2/3: eno (SAV0776).
Step 10: Phosphoenolpyruvate => Pyruvate. ATP + Pyruvate <=> ADP + Phosphoenolpyruvate (R00200, EC 2.7.1.40). Catalysed by pyruvate kinase: pykA (SAV1697).

Gluconeogenesis, oxaloacetate => fructose-6P (module M00003, complete in this genome):
Step 1: Oxaloacetate => Phosphoenolpyruvate. ATP + Oxaloacetate <=> ADP + Phosphoenolpyruvate + CO2 (R00341, EC 4.1.1.49). Catalysed by phosphoenolpyruvate carboxykinase (ATP): pckA (SAV1791).
Step 2: Phosphoenolpyruvate <=> 2-Phospho-D-glycerate. Reaction R00658 (eno), as in step 9 of module M00001.
Step 3: 2-Phospho-D-glycerate <=> 3-Phospho-D-glycerate. Reaction R01518 (SAV0376, SAV2416, pgm), as in step 8 of module M00001.
Step 4: 3-Phospho-D-glycerate <=> 3-Phospho-D-glyceroyl phosphate. Reaction R01512 (pgk), as in step 7 of module M00001.
Step 5: 3-Phospho-D-glyceroyl phosphate <=> D-Glyceraldehyde 3-phosphate. Reaction R01061 (gap, gapB), as in step 6 of module M00001. Alternatively: Reaction R01063 (gapB), as in step 6 of module M00001.
Step 6: D-Glyceraldehyde 3-phosphate <=> Glycerone phosphate. Reaction R01015 (tpi), as in step 5 of module M00001.
Step 7: Glycerone phosphate + D-Glyceraldehyde 3-phosphate <=> D-Fructose 1,6-bisphosphate. Reaction R01068 (SAV2606, fbaA), as in step 4 of module M00001.
Step 8: D-Fructose 1,6-bisphosphate => D-Fructose 6-phosphate. D-Fructose 1,6-bisphosphate + H2O <=> D-Fructose 6-phosphate + Orthophosphate (R00762, EC 3.1.3.11). Catalysed by fructose-1,6-bisphosphatase III: fbp (SAV2516).

Pyruvate oxidation, pyruvate => acetyl-CoA (module M00307, complete in this genome):
Step 1: Pyruvate + Thiamin diphosphate => 2-(alpha-Hydroxyethyl)thiamine diphosphate. Pyruvate + Thiamin diphosphate <=> 2-(alpha-Hydroxyethyl)thiamine diphosphate + CO2 (R00014, EC 1.2.4.1). Catalysed by pyruvate dehydrogenase E1 component subunit alpha: pdhA (SAV1093); pyruvate dehydrogenase E1 component subunit beta: phdB (SAV1094).
Step 2: 2-(alpha-Hydroxyethyl)thiamine diphosphate + Enzyme N6-(lipoyl)lysine <=> [Dihydrolipoyllysine-residue acetyltransferase] S-acetyldihydrolipoyllysine + Thiamin diphosphate (R03270, EC 1.2.4.1). Catalysed by pyruvate dehydrogenase E1 component subunit alpha: pdhA; pyruvate dehydrogenase E1 component subunit beta: phdB.
Step 3: [Dihydrolipoyllysine-residue acetyltransferase] S-acetyldihydrolipoyllysine <=> Acetyl-CoA + Enzyme N6-(dihydrolipoyl)lysine. Acetyl-CoA + Enzyme N6-(dihydrolipoyl)lysine <=> CoA + [Dihydrolipoyllysine-residue acetyltransferase] S-acetyldihydrolipoyllysine (R02569, EC 2.3.1.12). Catalysed by pyruvate dehydrogenase E2 component (dihydrolipoyllysine-residue acetyltransferase): pdhC (SAV1095).
* Alternative to steps 1-3: Pyruvate => Acetyl-CoA. Pyruvate + CoA + NAD+ <=> Acetyl-CoA + CO2 + NADH + H+ (R00209, EC 1.2.1.104). Catalysed by pyruvate dehydrogenase E1 component subunit alpha: pdhA; pyruvate dehydrogenase E1 component subunit beta: phdB; dihydrolipoyl dehydrogenase: pdhD (SAV1096), SAV1518; pyruvate dehydrogenase E2 component (dihydrolipoyllysine-residue acetyltransferase): pdhC. Alternatively: 2 Reduced ferredoxin + Acetyl-CoA + CO2 + 2 H+ <=> 2 Oxidized ferredoxin + Pyruvate + CoA (R01196, EC 1.2.7.11). Catalysed by 2-oxoglutarate/2-oxoacid ferredoxin oxidoreductase subunit alpha: SAV1289; 2-oxoglutarate/2-oxoacid ferredoxin oxidoreductase subunit beta: SAV1290.
Step 4: Enzyme N6-(dihydrolipoyl)lysine <=> Enzyme N6-(lipoyl)lysine. Enzyme N6-(dihydrolipoyl)lysine + NAD+ <=> Enzyme N6-(lipoyl)lysine + NADH + H+ (R07618, EC 1.8.1.4). Catalysed by dihydrolipoyl dehydrogenase: pdhD, SAV1518.

Further reactions:
* alpha-D-Glucose <=> beta-D-Glucose (R01602, EC 5.1.3.3). Catalysed by aldose 1-epimerase: SAV2338.
* beta-D-Glucose => beta-D-Glucose 6-phosphate. ATP + beta-D-Glucose <=> ADP + beta-D-Glucose 6-phosphate (R01600, EC 2.7.1.2). Catalysed by glucokinase: glcK.
* alpha-D-Glucose 6-phosphate <=> beta-D-Glucose 6-phosphate (R02739, EC 5.3.1.9). Catalysed by glucose-6-phosphate isomerase: pgi.
* alpha-D-Glucose 6-phosphate <=> beta-D-Fructose 6-phosphate (R02740, EC 5.3.1.9). Catalysed by glucose-6-phosphate isomerase: pgi.
* Acetate => Acetyl-CoA. ATP + Acetate + CoA <=> AMP + Diphosphate + Acetyl-CoA (R00235, EC 6.2.1.1). Catalysed by acetyl-CoA synthetase: acsA (SAV1733), SAV2609.
* Acetaldehyde <=> Acetate. Acetaldehyde + NAD+ + H2O <=> Acetate + NADH + H+ (R00710, EC 1.2.1.3). Catalysed by aldehyde dehydrogenase (NAD+): aldA (SAV0167), SAV2122.
* (S)-Lactate <=> Pyruvate. (S)-Lactate + NAD+ <=> Pyruvate + NADH + H+ (R00703, EC 1.1.1.27). Catalysed by L-lactate dehydrogenase: lctE (SAV0241), SAV2602.
* Ethanol <=> Acetaldehyde. Ethanol + NAD+ <=> Acetaldehyde + NADH + H+ (R00754, EC 1.1.1.1). Catalysed by acetaldehyde dehydrogenase / alcohol dehydrogenase: adhE (SAV0148); alcohol dehydrogenase, propanol-preferring: adh1 (SAV0605).
* D-Glucose 1-phosphate <=> alpha-D-Glucose 6-phosphate (R00959, EC 5.4.2.2). Catalysed by phosphoglucomutase: SAV2491.
* D-Glucose => alpha-D-Glucose 6-phosphate. Protein N(pi)-phospho-L-histidine + D-Glucose <=> Protein histidine + alpha-D-Glucose 6-phosphate (R02738, EC 2.7.1.199). Catalysed by sugar PTS system EIIA component: SAV1422; maltose/glucose PTS system EIICB component: SAV0242; glucose PTS system EIICBA or EIICB component: glcA (SAV0189), ptsG (SAV2538).
* Salicin => Salicin 6-phosphate. Protein N(pi)-phospho-L-histidine + Salicin <=> Protein histidine + Salicin 6-phosphate (R04394, EC 2.7.1.-). Catalysed by sugar PTS system EIIA component: SAV1422.
* Salicin 6-phosphate => beta-D-Glucose 6-phosphate. Salicin 6-phosphate + H2O <=> Salicyl alcohol + beta-D-Glucose 6-phosphate (R05134, EC 3.2.1.86). Catalysed by 6-phospho-beta-glucosidase: bglA (SAV0266).
* Arbutin => Arbutin 6-phosphate. Protein N(pi)-phospho-L-histidine + Arbutin <=> Protein histidine + Arbutin 6-phosphate (R05132, EC 2.7.1.-). Catalysed by sugar PTS system EIIA component: SAV1422.
* Arbutin 6-phosphate => beta-D-Glucose 6-phosphate. Arbutin 6-phosphate + H2O <=> Hydroquinone + beta-D-Glucose 6-phosphate (R05133, EC 3.2.1.86). Catalysed by 6-phospho-beta-glucosidase: bglA.

Compounds on the reference map, across all species:
Pyruvate; Acetyl-CoA; D-Glucose; Acetate; Oxaloacetate; Thiamin diphosphate; Phosphoenolpyruvate; Acetaldehyde; D-Fructose 6-phosphate; D-Glucose 1-phosphate; Glycerone phosphate; D-Glyceraldehyde 3-phosphate; (S)-Lactate; 3-Phospho-D-glycerate; beta-D-Glucose; 3-Phospho-D-glyceroyl phosphate; alpha-D-Glucose; D-Fructose 1,6-bisphosphate; Ethanol; 2-Phospho-D-glycerate; alpha-D-Glucose 6-phosphate; 2,3-Bisphospho-D-glycerate; beta-D-Glucose 6-phosphate; Salicin; 2-(alpha-Hydroxyethyl)thiamine diphosphate; Arbutin; Arbutin 6-phosphate; Salicin 6-phosphate; Enzyme N6-(lipoyl)lysine; Enzyme N6-(dihydrolipoyl)lysine; [Dihydrolipoyllysine-residue acetyltransferase] S-acetyldihydrolipoyllysine

Modules complete in this genome:
* Glycolysis, core module involving three-carbon compounds (M00002)
* Gluconeogenesis, oxaloacetate => fructose-6P (M00003)
* Glycolysis (Embden-Meyerhof pathway), glucose => pyruvate (M00001)
* Pyruvate oxidation, pyruvate => acetyl-CoA (M00307)

Related pathways:
* Citrate cycle (TCA cycle); Pentose phosphate pathway; Starch and sucrose metabolism; Pyruvate metabolism; Propanoate metabolism; Carbon fixation by Calvin cycle
